One subsystem of rm_A_aegypti (natJimenez/eukaryo_methods), a genome-scale metabolic model of an organism or community that the file does not name: 8 reactions and 11 genes.
The model file names no subsystems; reactions are grouped by the subsystem or pathway that their identifiers have in BiGG, VMH, KEGG or MetaCyc, so a group may be only a fragment of its pathway.

- oxygen + L-tryptophan → N-Formyl-L-kynurenine in the system. tryptophan dioxygenase;L-tryptophan 2,3-dioxygenase (EC 1.13.11.11, 1.13.11.52), encoded by XP_001656460.1.
- N-Formyl-L-kynurenine + H2O → L-kynurenine + formate + H+ in the system. kynurenine formamidase;arylformamidase (EC 3.5.1.9), encoded by XP_001649275.2.
- 2-oxoglutarate + L-kynurenine ⇌ 4-(2-aminophenyl)-2,4-dioxobutanoate + L-glutamate in the system. kynurenine oxoglutarate aminotransferase;kynurenine-oxoglutarate transaminase;kynurenine--oxoglutarate transaminase;kynurenine-alpha aminoadipate aminotransferase;kynurenine aminotransferase (EC 2.6.1.7), encoded by XP_001649143.1.
- 2-oxoglutarate + 3-hydroxy-L-kynurenine ⇌ 4-(2-amino-3-hydroxyphenyl)-2,4-dioxobutanoate + L-glutamate in the system. kynurenine--oxoglutarate transaminase;kynurenine aminotransferase (EC 2.6.1.7), encoded by XP_001649143.1.
- L-kynurenine + NADPH + oxygen + H+ → 3-hydroxy-L-kynurenine + NADP+ + H2O in the system. kynurenine 3-monooxygenase (EC 1.14.13.9), encoded by XP_001653516.2.
- 2-oxoadipate + coenzyme A + NAD+ → CO2 + glutaryl-CoA + NADH in the system. 2-oxoadipate dehydrogenase, encoded by XP_001650884.2 or XP_021696253.1.
- 5-hydroxyindole acetaldehyde + NAD+ + H2O → 5-hydroxyindole acetate + NADH + 2 H+ in the system. 5-hydroxyindole acetaldehyde dehydrogenase (EC 1.2.1.3), encoded by XP_001653648.2 or XP_001660495.2.
- 5-hydroxy-L-tryptophan + H+ → CO2 + serotonin in the system. 5-hydroxy-L-tryptophan decarboxylase;5-hydroxytryptophan decarboxylase (EC 4.1.1.28), encoded by XP_001648263.1 or XP_001648264.1 or XP_021702972.1.

Genes: XP_001649275.2, XP_001656460.1, XP_001650884.2, XP_021696253.1, XP_001653648.2, XP_001660495.2, XP_001649143.1, XP_001653516.2, XP_001648263.1, XP_001648264.1, XP_021702972.1

Subsystem: Tryptophan metabolism